One subsystem of Leptolyngbya_sp.O-77 (paromita98/RECONSTRUCTION-OF-GENOME-SCALE-METABOLIC-MODEL), a genome-scale metabolic model of an organism or community that the file does not name: 42 reactions and 14 genes.

- H2O + NADP + 2,5-Dioxopentanoate ⇌ 2 H+ + 2-Oxoglutarate + NADPH in the cytosol. 2,5-dioxopentanoate:NADP+ 5-oxidoreductase (EC 1.2.1.26), encoded by NZ_AP017367_1_1610147_1608759 or NZ_AP017367_1_2937659_2939098 or NZ_AP017367_1_3377048_3378463 or NZ_AP017367_1_3406301_3404772 or NZ_AP017367_1_834829_833447.
- H2O + NAD + Acetaldehyde → 2 H+ + NADH + Acetate in the cytosol. Acetaldehyde:NAD+ oxidoreductase (EC 1.2.1.5), encoded by NZ_AP017367_1_1610147_1608759 or NZ_AP017367_1_2937653_2939086 or NZ_AP017367_1_3377051_3378466 or NZ_AP017367_1_3406301_3404772 or NZ_AP017367_1_834829_833447.
- 2 H+ + NADH + beta-Alanine ⇌ H2O + NAD + 3-Aminopropanal in the cytosol. 3-aminopropanal:NAD+ oxidoreductase (EC 1.2.1.5), encoded by NZ_AP017367_1_1610147_1608759 or NZ_AP017367_1_2937653_2939086 or NZ_AP017367_1_3377051_3378466 or NZ_AP017367_1_3406301_3404772 or NZ_AP017367_1_834844_833453.
- H2O + NAD + D-Glyceraldehyde → 2 H+ + NADH + Glycerate in the cytosol. D-Glyceraldehyde:NAD+ oxidoreductase (EC 1.2.1.3, 1.1.1.70), encoded by NZ_AP017367_1_1610147_1608759 or NZ_AP017367_1_2937653_2939086 or NZ_AP017367_1_3377048_3378463 or NZ_AP017367_1_3406301_3404772 or NZ_AP017367_1_834829_833447.
- H2O + NADP + 4-Aminobutanal → 2 H+ + NADPH + GABA in the cytosol. 4-Aminobutyraldehyde:NAD+ oxidoreductase (EC 1.2.1.3, 1.1.1.70), encoded by NZ_AP017367_1_1610147_1608759 or NZ_AP017367_1_2937653_2939086 or NZ_AP017367_1_3377048_3378463 or NZ_AP017367_1_3406301_3404772 or NZ_AP017367_1_834829_833447.
- H2O + O2 + Tryptamine → NH3 + H2O2 + Indoleacetaldehyde in the cytosol. Tryptamine:oxygen oxidoreductase(deaminating)(flavin-containing) (EC 1.4.3.22), encoded by NZ_AP017367_1_2337807_2335879 or NZ_AP017367_1_3913643_3914974.
- H2O + NAD + Indoleacetaldehyde ⇌ 2 H+ + NADH + Indoleacetate in the cytosol. Indole-3-acetaldehyde:NAD+ oxidoreductase (EC 1.2.1.3, 1.1.1.70), encoded by NZ_AP017367_1_1610147_1608759 or NZ_AP017367_1_2937653_2939086 or NZ_AP017367_1_3377048_3378463 or NZ_AP017367_1_3406301_3404772 or NZ_AP017367_1_834829_833447.
- H2O + O2 + Tyramine → NH3 + H2O2 + 4-Hydroxyphenylacetaldehyde in the cytosol. Tyramine:oxygen oxidoreductase(deaminating)(flavin-containing) (EC 1.4.3.21, 1.4.3.4, 1.4.3.9), encoded by NZ_AP017367_1_2337807_2335879 or NZ_AP017367_1_3913643_3914974.
- H2O + NAD + 4-Hydroxyphenylacetaldehyde ⇌ 2 H+ + NADH + 4-Hydroxyphenylacetate in the cytosol. 4-Hydroxyphenylacetaldehyde:NAD+ oxidoreductase (EC 1.2.1.5), encoded by NZ_AP017367_1_1610198_1608768 or NZ_AP017367_1_2937653_2939098 or NZ_AP017367_1_3377051_3378466 or NZ_AP017367_1_3406301_3404772 or NZ_AP017367_1_834829_833447.
- H2O + O2 + Aminoacetone → NH3 + 2-Oxopropanal + H2O2 in the cytosol. Aminoacetone:oxygen oxidoreductase(deaminating)(flavin-containing) (EC 1.4.3.21, 1.4.3.4, 1.4.3.9), encoded by NZ_AP017367_1_2337807_2335879 or NZ_AP017367_1_3913643_3914974.
- H2O + O2 + Arterenol → NH3 + H2O2 + 3,4-Dihydroxymandelaldehyde in the cytosol. 4-[(1R)-2-Amino-1-hydroxyethyl]-1,2-benzenediol:oxygen oxidoreductase(deaminating)(flavin-containing) (EC 1.4.3.21, 1.4.3.4, 1.4.3.9), encoded by NZ_AP017367_1_2337807_2335879 or NZ_AP017367_1_3913643_3914974.
- H2O + NAD + 3,4-Dihydroxymandelaldehyde ⇌ 2 H+ + NADH + Dihydroxymandelic acid in the cytosol. 3,4-Dihydroxymandelaldehyde:NAD+ oxidoreductase (EC 1.2.1.5), encoded by NZ_AP017367_1_1610147_1608759 or NZ_AP017367_1_2937653_2939086 or NZ_AP017367_1_3377051_3378466 or NZ_AP017367_1_3406301_3404772 or NZ_AP017367_1_834829_833447.
- H2O + NAD + 4-Aminobutanal → 2 H+ + NADH + GABA in the cytosol. 4-aminobutanal:NAD+ 1-oxidoreductase (EC 1.2.1.19, 1.5.1.35), encoded by NZ_AP017367_1_1610147_1608759 or NZ_AP017367_1_2937653_2939086 or NZ_AP017367_1_3377048_3378463 or NZ_AP017367_1_3406301_3404772 or NZ_AP017367_1_834844_833453.
- H2O + O2 + Phenethylamine → NH3 + H2O2 + alpha-Tolualdehyde in the cytosol. Phenethylamine:oxygen oxidoreductase (deaminating) (EC 1.4.3.21, 1.4.3.4, 1.4.3.9), encoded by NZ_AP017367_1_2337807_2335879 or NZ_AP017367_1_3913643_3914974.
- H2O + O2 + Serotonin → NH3 + H2O2 + 5-Hydroxyindoleacetaldehyde in the cytosol. 5-Hydroxytryptamine:oxygen oxidoreductase(deaminating)(flavin-containing) (EC 1.4.3.21, 1.4.3.4, 1.4.3.9), encoded by NZ_AP017367_1_2337807_2335879 or NZ_AP017367_1_3913643_3914974.
- H2O + NAD + 5-Hydroxyindoleacetaldehyde ⇌ 2 H+ + NADH + 5-Hydroxyindoleacetate in the cytosol. 5-Hydroxyindoleacetaldehyde:NAD+ oxidoreductase (EC 1.2.1.3, 1.1.1.70), encoded by NZ_AP017367_1_1610147_1608759 or NZ_AP017367_1_2937653_2939086 or NZ_AP017367_1_3377048_3378463 or NZ_AP017367_1_3406301_3404772 or NZ_AP017367_1_834829_833447.
- H2O + O2 + L-Adrenaline → H2O2 + Methanamine + 3,4-Dihydroxymandelaldehyde in the cytosol. 4-[(1R)-1-Hydroxy-2-(methylamino)ethyl]-1,2-benzenediol:oxygen oxidoreductase(deaminating)(flavin-containing) (EC 1.4.3.21, 1.4.3.4, 1.4.3.9), encoded by NZ_AP017367_1_2337807_2335879 or NZ_AP017367_1_3913643_3914974.
- H2O + NAD + 2-Propyn-1-al ⇌ 2 H+ + NADH + Propynoate in the cytosol. 2-Propyn-1-al:NAD+ oxidoreductase (EC 1.2.1.3, 1.1.1.70), encoded by NZ_AP017367_1_1610147_1608759 or NZ_AP017367_1_2937653_2939086 or NZ_AP017367_1_3377048_3378463 or NZ_AP017367_1_3406301_3404772 or NZ_AP017367_1_834829_833447.
- 2 H2O + NAD + Glucurone → 3 H+ + NADH + D-Glucarate in the cytosol. D-Glucuronolactone:NAD+ oxidoreductase (EC 1.2.1.3, 1.1.1.70), encoded by NZ_AP017367_1_1610147_1608759 or NZ_AP017367_1_2937653_2939086 or NZ_AP017367_1_3377048_3378463 or NZ_AP017367_1_3406301_3404772 or NZ_AP017367_1_834829_833447.
- H2O + NAD + 4-Trimethylammoniobutanal ⇌ 2 H+ + NADH + gamma-butyrobetaine in the cytosol. 4-Trimethylammoniobutanal:NAD+ 1-oxidoreductase (EC 1.2.1.47), encoded by NZ_AP017367_1_1610186_1608744 or NZ_AP017367_1_2937653_2939086 or NZ_AP017367_1_3377036_3378457 or NZ_AP017367_1_3406301_3404772 or NZ_AP017367_1_834829_833447.
- H2O + NAD + 3-Oxo-2-methylpropanoate ⇌ 2 H+ + NADH + Methylmalonate in the cytosol. (S)-Methylmalonate semialdehyde:NAD+ oxidoreductase (EC 1.2.1.3, 1.1.1.70), encoded by NZ_AP017367_1_1610147_1608759 or NZ_AP017367_1_2937653_2939086 or NZ_AP017367_1_3377048_3378463 or NZ_AP017367_1_3406301_3404772 or NZ_AP017367_1_834829_833447.
- H2O + O2 + N-Acetylputrescine → NH3 + H2O2 + N4-Acetylaminobutanal in the cytosol. N-Acetylputrescine:oxygen oxidoreductase(deaminating)(flavin-containing) (EC 1.4.3.21, 1.4.3.4, 1.4.3.9), encoded by NZ_AP017367_1_2337807_2335879 or NZ_AP017367_1_3913643_3914974.
- H2O + NAD + N4-Acetylaminobutanal ⇌ 2 H+ + NADH + 4-Acetamidobutanoate in the cytosol. N4-Acetylaminobutanal:NAD+ oxidoreductase (EC 1.2.1.3, 1.1.1.70), encoded by NZ_AP017367_1_1610147_1608759 or NZ_AP017367_1_2937653_2939086 or NZ_AP017367_1_3377048_3378463 or NZ_AP017367_1_3406301_3404772 or NZ_AP017367_1_834829_833447.
- H2O + NAD + Imidazole acetaldehyde ⇌ 2 H+ + NADH + 4-Imidazoleacetate in the cytosol. Imidazole acetaldehyde:NAD+ oxidoreductase (EC 1.2.1.3, 1.1.1.70), encoded by NZ_AP017367_1_1610147_1608759 or NZ_AP017367_1_2937653_2939086 or NZ_AP017367_1_3377048_3378463 or NZ_AP017367_1_3406301_3404772 or NZ_AP017367_1_834829_833447.
- H2O + O2 + Dopamine → NH3 + H2O2 + Protocatechuatealdehyde in the cytosol. 4-(2-Aminoethyl)-1,2-benzenediol:oxygen oxidoreductase(deaminating)(flavin-containing) (EC 1.4.3.21, 1.4.3.4, 1.4.3.9), encoded by NZ_AP017367_1_2337807_2335879 or NZ_AP017367_1_3913643_3914974.
- H2O + NAD + Protocatechuatealdehyde ⇌ 2 H+ + NADH + Homoprotocatechuate in the cytosol. 3,4-Dihydroxyphenylacetaldehyde:NAD+ oxidoreductase (EC 1.2.1.5), encoded by NZ_AP017367_1_1610147_1608759 or NZ_AP017367_1_2937653_2939086 or NZ_AP017367_1_3377051_3378466 or NZ_AP017367_1_3406301_3404772 or NZ_AP017367_1_834844_833453.
- H2O + NAD + 3alpha,7alpha-Dihydroxy-5beta-cholestan-26-al ⇌ 2 H+ + NADH + 3alpha,7alpha-Dihydroxy-5beta-cholestanate in the cytosol. 3alpha,7alpha-Dihydroxy-5beta-cholestan-26-al:NAD+ oxidoreductase (EC 1.2.1.3, 1.1.1.70), encoded by NZ_AP017367_1_1610147_1608759 or NZ_AP017367_1_2937653_2939086 or NZ_AP017367_1_3377048_3378463 or NZ_AP017367_1_3406301_3404772 or NZ_AP017367_1_834829_833447.
- H2O + O2 + 3-Methylhistamine → NH3 + H2O2 + Methylimidazoleacetaldehyde in the cytosol. N-Methylhistamine:oxygen oxidoreductase (deaminating) (copper-containing) (EC 1.4.3.21, 1.4.3.4, 1.4.3.9), encoded by NZ_AP017367_1_2337807_2335879 or NZ_AP017367_1_3913643_3914974.
- H2O + O2 + 3-Methoxytyramine → NH3 + H2O2 + 3-Methoxy-4-hydroxyphenylacetaldehyde in the cytosol. 3-Methoxytyramine:oxygen oxidoreductase (deaminating) (copper-containing) (EC 1.4.3.21, 1.4.3.4, 1.4.3.9), encoded by NZ_AP017367_1_2337807_2335879 or NZ_AP017367_1_3913643_3914974.
- H2O + O2 + L-Normetanephrine → NH3 + H2O2 + 3-Methoxy-4-hydroxyphenylglycolaldehyde in the cytosol. L-Normetanephrine:oxygen oxidoreductase (deaminating) (copper-containing) (EC 1.4.3.21, 1.4.3.4, 1.4.3.9), encoded by NZ_AP017367_1_2337807_2335879 or NZ_AP017367_1_3913643_3914974.
- H2O + NAD + 3-Methoxy-4-hydroxyphenylglycolaldehyde ⇌ 2 H+ + NADH + Vanillylmandelic acid in the cytosol. 3-Methoxy-4-hydroxyphenylglycolaldehyde:NAD+ oxidoreductase (EC 1.2.1.5), encoded by NZ_AP017367_1_1610147_1608759 or NZ_AP017367_1_2937653_2939086 or NZ_AP017367_1_3377051_3378466 or NZ_AP017367_1_3406301_3404772 or NZ_AP017367_1_834829_833447.
- H2O + O2 + L-Metanephrine → H2O2 + Methanamine + 3-Methoxy-4-hydroxyphenylglycolaldehyde in the cytosol. L-Metanephrine:oxygen oxidoreductase (deaminating) (flavin-containing) (EC 1.4.3.21, 1.4.3.4, 1.4.3.9), encoded by NZ_AP017367_1_2337807_2335879 or NZ_AP017367_1_3913643_3914974.
- O2 + 3-Hydroxykynurenamine → NH3 + H2O2 + Quinoline-4,8-diol in the cytosol. 3-Hydroxykynurenamine:oxygen oxidoreductase(deaminating)(flavin-containing) (EC 1.4.3.21, 1.4.3.4, 1.4.3.9), encoded by NZ_AP017367_1_2337807_2335879 or NZ_AP017367_1_3913643_3914974.
- O2 + 5-Hydroxykynurenamine → NH3 + H2O2 + Quinoline-4,6-diol in the cytosol. 5-Hydroxykynurenamine:oxygen oxidoreductase(deaminating)(flavin-containing) (EC 1.4.3.21, 1.4.3.4, 1.4.3.9), encoded by NZ_AP017367_1_2337807_2335879 or NZ_AP017367_1_3913643_3914974.
- H2O + NAD + 2-Chloroethanal ⇌ 2 H+ + NADH + Chloroacetic acid in the cytosol. Chloroacetaldehyde:NAD+ oxidoreductase (EC 1.2.1.3, 1.1.1.70), encoded by NZ_AP017367_1_1610147_1608759 or NZ_AP017367_1_2937653_2939086 or NZ_AP017367_1_3377048_3378463 or NZ_AP017367_1_3406301_3404772 or NZ_AP017367_1_834829_833447.
- H2O + NAD + Perillaldehyde ⇌ 2 H+ + NADH + Perillic acid in the cytosol. Aldehyde:NAD+ oxidoreductase (EC 1.2.1.3, 1.1.1.70), encoded by NZ_AP017367_1_1610147_1608759 or NZ_AP017367_1_2937653_2939086 or NZ_AP017367_1_3377048_3378463 or NZ_AP017367_1_3406301_3404772 or NZ_AP017367_1_834829_833447.
- H2O + NAD + octanal ⇌ 2 H+ + NADH + octanoate in the cytosol. 1-octanal dehydrogenase (NAD+) (EC 1.2.1.3, 1.1.1.70), encoded by NZ_AP017367_1_1610147_1608759 or NZ_AP017367_1_2937653_2939086 or NZ_AP017367_1_3377048_3378463 or NZ_AP017367_1_3406301_3404772 or NZ_AP017367_1_834829_833447.
- H2O + NAD + 1-Octanal ⇌ 2 H+ + NADH + octanoate in the cytosol. fatty aldehyde dehydrogenase (EC 1.2.1.3, 1.1.1.70), encoded by NZ_AP017367_1_1610147_1608759 or NZ_AP017367_1_2937653_2939086 or NZ_AP017367_1_3377048_3378463 or NZ_AP017367_1_3406301_3404772 or NZ_AP017367_1_834829_833447.
- H2O + O2 + Didemethylcitalopram → NH3 + H2O2 + Citalopram aldehyde in the cytosol. didemethylcitalopram:oxygen oxidoreductase(deaminating)(flavin-containing) (EC 1.4.3.21, 1.4.3.4, 1.4.3.9), encoded by NZ_AP017367_1_2337807_2335879 or NZ_AP017367_1_3913643_3914974.
- H2O + O2 + Citalopram → H2O2 + (CH3)2NH + Citalopram aldehyde in the cytosol. Citalopram:oxygen oxidoreductase(deaminating)(flavin-containing) (EC 1.4.3.21, 1.4.3.4, 1.4.3.9), encoded by NZ_AP017367_1_2337807_2335879 or NZ_AP017367_1_3913643_3914974.
- H2O + O2 + Demethylcitalopram → H2O2 + Methanamine + Citalopram aldehyde in the cytosol. Demethylcitalopram:oxygen oxidoreductase(deaminating)(flavin-containing) (EC 1.4.3.21, 1.4.3.4, 1.4.3.9), encoded by NZ_AP017367_1_2337807_2335879 or NZ_AP017367_1_3913643_3914974.
- H2O + NAD + 3-Butyn-1-al ⇌ 2 H+ + NADH + 3-Butynoate in the cytosol. 3-Butyn-1-al:NAD+ oxidoreductase (EC 1.2.1.3, 1.1.1.70), encoded by NZ_AP017367_1_1610147_1608759 or NZ_AP017367_1_2937653_2939086 or NZ_AP017367_1_3377048_3378463 or NZ_AP017367_1_3406301_3404772 or NZ_AP017367_1_834829_833447.

Genes: NZ_AP017367_1_1610147_1608759, NZ_AP017367_1_2937659_2939098, NZ_AP017367_1_3377048_3378463, NZ_AP017367_1_3406301_3404772, NZ_AP017367_1_834829_833447, NZ_AP017367_1_2937653_2939086, NZ_AP017367_1_3377051_3378466, NZ_AP017367_1_834844_833453, NZ_AP017367_1_2337807_2335879, NZ_AP017367_1_3913643_3914974, NZ_AP017367_1_1610198_1608768, NZ_AP017367_1_2937653_2939098, NZ_AP017367_1_1610186_1608744, NZ_AP017367_1_3377036_3378457

Subsystem: aromatic biogenic amine degradation (bacteria)